One subsystem of AGORA2 Escherichia coli DEC15D, a genome-scale metabolic model of Escherichia coli DEC15D, version 2.01: 3 reactions and 9 genes.

reaction | equation | compartment | EC | gene rule | PMID
Superoxide Dismutase | 2 H+ + 2 superoxide → Hydrogen peroxide + O2 | cytosol | 1.15.1.1 | BE35_RS03705 or (BE35_RS15600 or WP_000007283.1) or BE35_RS15645 or WP_001297064.1 or WP_001296937.1 | -
hydrogen peroxide reductase (thioredoxin) | Hydrogen peroxide + Reduced thioredoxin → 2 H2O + Oxidized thioredoxin | cytosol | 1.11.1.7 | BE35_RS04390 | -
Hydrogen-Peroxide:Hydrogen-Peroxide Oxidoreductase Ec:1.11.1.6 | 2 Hydrogen peroxide → 2 H2O + O2 | cytosol | 1.11.1.6 | (BE35_RS03345 or BE35_RS15215) or (BE35_RS15215 or BE35_RS03345) | -

Genes: BE35_RS03705, BE35_RS15600, WP_000007283.1, BE35_RS15645, WP_001297064.1, WP_001296937.1, BE35_RS04390, BE35_RS03345, BE35_RS15215

Subsystem: ROS detoxification